Arginine Biosynthesis in Pseudoalteromonas translucida TAC125
Subsystem of Pseudoalteromonas_haloplanktis_TAC125_SEED_model (yw595/SEED), a genome-scale metabolic model of Pseudoalteromonas translucida TAC125. It holds 8 reactions and 8 genes.

- 2-Oxoglutarate + N-Acetylornithine ⇌ L-Glutamate + 2-Acetamido-5-oxopentanoate in the cytosol. N2-Acetyl-L-ornithine:2-oxoglutarate aminotransferase (EC 2.6.1.11), encoded by (peg.278) or (peg.3354).
- Acetyl-CoA + L-Glutamate → CoA + H+ + N-Acetyl-L-glutamate in the cytosol. Acetyl-CoA:L-glutamate N-acetyltransferase (EC 2.3.1.1), encoded by peg.2300.
- ATP + H+ + N-Acetyl-L-glutamate ⇌ ADP + n-acetylglutamyl-phosphate in the cytosol. ATP:N-acetyl-L-glutamate 5-phosphotransferase (EC 2.7.2.8), encoded by peg.2303.
- NADPH + n-acetylglutamyl-phosphate → NADP + Phosphate + 2-Acetamido-5-oxopentanoate in the cytosol. N-Acetyl-L-glutamate-5-semialdehyde:NADP+ 5-oxidoreductase (EC 1.2.1.38), encoded by peg.2304.
- H2O + N-Acetylornithine ⇌ Acetate + Ornithine in the cytosol. N2-Acetyl-L-ornithine amidohydrolase (EC 3.5.1.16), encoded by peg.2305.
- Ornithine + Carbamoylphosphate → Phosphate + 2 H+ + Citrulline in the cytosol. Carbamoyl-phosphate:L-ornithine carbamoyltransferase (EC 2.1.3.3), encoded by peg.2302.
- ATP + L-Aspartate + Citrulline ⇌ PPi + AMP + L-Argininosuccinate in the cytosol. L-Citrulline:L-aspartate ligase (AMP-forming) (EC 6.3.4.5), encoded by peg.2301.
- L-Argininosuccinate ⇌ L-Arginine + Fumarate in the cytosol. N-(L-Argininosuccinate) arginie-lyase (EC 4.3.2.1), encoded by peg.2300.